Quorum sensing - Corallococcus macrosporus DSM 14697
KEGG pathway mmas02024
Organism: Corallococcus macrosporus DSM 14697 (Prokaryotes > Bacteria > Myxococcota > Corallococcus)
Genes are placed on KEGG's reference pathway by orthology. The organism may not use every step.
Class: Cellular Processes > Cellular community - prokaryotes

Genes:
MYMAC_005857: anthranilate synthase [K01657; EC 4.1.3.27]
MYMAC_005856: glutamine amidotransferase [K01658; EC 4.1.3.27]
MYMAC_003572: phospho-2-dehydro-3-deoxyheptonate aldolase [K01626; EC 2.5.1.54]
MYMAC_004477: two-component system response regulator [K07715]
MYMAC_004262: ATPase AAA [K07715]
MYMAC_003042: ATPase AAA [K07715]
MYMAC_002842: antibiotic biosynthesis monooxygenase [K11530; EC 5.3.1.32]
MYMAC_001185: ethanolamine utilization protein EutJ [K01999]
MYMAC_006358: ethanolamine utilization protein EutJ [K01999]
MYMAC_001264: ABC transporter substrate-binding protein [K01999]
MYMAC_006357: ABC transporter permease [K01997]
MYMAC_006356: ABC transporter permease [K01998]
MYMAC_006355: ABC transporter ATP-binding protein [K01995]
MYMAC_006354: ABC transporter ATP-binding protein [K01996]
MYMAC_007026: MBL fold hydrolase [K13075; EC 3.1.1.81]
MYMAC_004169: Ig-like domain repeat protein [K20276]
MYMAC_005393: cell envelope biogenesis protein OmpA [K20276]
MYMAC_005979: WD-40 repeat protein [K20276]
MYMAC_003505: peptidase M36 [K20276]
MYMAC_000910: amidohydrolase [K20276]
MYMAC_004695: hypothetical protein [K20276]
MYMAC_004861: fibronectin type III domain-containing protein [K20276]
MYMAC_004921: hypothetical protein [K20276]
MYMAC_002908: AMP-dependent synthetase [K01897; EC 6.2.1.3]
MYMAC_002498: long-chain-fatty-acid--CoA ligase [K01897; EC 6.2.1.3]
MYMAC_001644: AMP-dependent synthetase [K01897; EC 6.2.1.3]
MYMAC_003459: long-chain-fatty-acid--CoA ligase [K01897; EC 6.2.1.3]
MYMAC_005018: transcriptional regulator [K10914]
MYMAC_002666: cyclic nucleotide-binding protein [K10914]
MYMAC_003726: cyclic nucleotide-binding protein [K10914]
MYMAC_001973: cyclic nucleotide-binding protein [K10914]
MYMAC_002009: cyclic nucleotide-binding protein [K10914]
MYMAC_004123: GTP cyclohydrolase II [K01497; EC 3.5.4.25]
MYMAC_004662: bifunctional diaminohydroxyphosphoribosylaminopyrimidine deaminase/5-amino-6-(5-phosphoribosylamino)uracil reductase [K11752; EC 3.5.4.26, 1.1.1.193]
MYMAC_005884: hypothetical protein [K09936]
MYMAC_002073: peptide ABC transporter substrate-binding protein [K15580]
MYMAC_002074: peptide ABC transporter permease [K15581]
MYMAC_002075: peptide ABC transporter permease [K15582]
MYMAC_006249: peptide ABC transporter substrate-binding protein [K02035]
MYMAC_006159: ABC transporter substrate-binding protein [K02035]
MYMAC_006250: peptide ABC transporter permease [K02033]
MYMAC_006251: peptide ABC transporter permease [K02031]
MYMAC_004555: peptide ABC transporter ATP-binding protein [K02031]
MYMAC_004554: peptide ABC transporter substrate-binding protein [K02032]
MYMAC_007221: membrane protein [K03217]
MYMAC_003241: peptidase S8 [K14645; EC 3.4.21.-]
MYMAC_001018: peptidase S8 [K14645; EC 3.4.21.-]
MYMAC_000818: peptidase M10 [K14645; EC 3.4.21.-]
MYMAC_007042: peptidase S8 [K14645; EC 3.4.21.-]
MYMAC_003019: preprotein translocase subunit SecE [K03073]
MYMAC_002782: preprotein translocase subunit SecG [K03075]
MYMAC_003276: preprotein translocase subunit SecY [K03076]
MYMAC_004584: preprotein translocase subunit YajC [K03210]
MYMAC_005205: preprotein translocase subunit SecA [K03070; EC 7.4.2.8]
MYMAC_005526: signal recognition particle-docking protein FtsY [K03110]
MYMAC_004749: signal recognition particle protein [K03106; EC 3.6.5.4]
MYMAC_001370: two-component system response regulator [K02490]
MYMAC_005137: metalloprotease [K08777; EC 3.4.24.-]
